# Glycerolipid metabolism - Chlamydia trachomatis D/SotonD6
KEGG pathway ctrt00561
Organism: Chlamydia trachomatis D/SotonD6 (Prokaryotes > Bacteria > Chlamydiota > Chlamydia)
The steps and any description are KEGG's general ones. This genome's genes are matched to them by orthology.
Class: Metabolism > Lipid metabolism

## Triacylglycerol biosynthesis (module M00089, partly present)
Step 1: sn-Glycerol 3-phosphate => 1-Acyl-sn-glycerol 3-phosphate. sn-Glycerol 3-phosphate + Acyl-CoA <=> 1-Acyl-sn-glycerol 3-phosphate + CoA (R00851, EC 2.3.1.15). Catalysed by glycerol-3-phosphate O-acyltransferase: SOTOND6_00861.
Step 2: 1-Acyl-sn-glycerol 3-phosphate => Phosphatidate. Phosphatidate + CoA <=> 1-Acyl-sn-glycerol 3-phosphate + Acyl-CoA (R02241, EC 2.3.1.51). Catalysed by 1-acyl-sn-glycerol-3-phosphate acyltransferase: SOTOND6_00477, SOTOND6_00828.
Step 3: Phosphatidate => 1,2-Diacyl-sn-glycerol. Reaction R02239. No gene is listed for this step.
Step 4: 1,2-Diacyl-sn-glycerol => Triacylglycerol. Reaction R02251. No gene is listed for this step.

## Further reactions
Acyl-[acyl-carrier protein] => Acyl phosphate. Acyl-[acyl-carrier protein] + Orthophosphate <=> Acyl phosphate + Acyl-carrier protein (R12240, EC 2.3.1.274). Catalysed by phosphate acyltransferase: SOTOND6_00865.
